jmc_SalMet (jeremymchacon/comets_protocols): Cofactor and Prosthetic Group Biosynthesis
Organism: an organism or community that the file does not name
119 reactions.
The model file names no subsystems; reactions are grouped by the subsystem or pathway that their identifiers have in BiGG, VMH, KEGG or MetaCyc, so a group may be only a fragment of its pathway.

1. Isochorismatase (ICHORT), EC 3.3.2.1
   Isochorismate + H2O -> Pyruvate + 2,3-Dihydro-2,3-dihydroxybenzoate  (cytosol)

2. 2,3-dihydro-2,3-dihydroxybenzoate dehydrogenase (DHBD), EC 1.3.1.28
   2,3-Dihydro-2,3-dihydroxybenzoate + NAD+ <-> 2,3-Dihydroxybenzoate + H+ + NADH  (cytosol)

3. 2,3-dihydroxybenzoate adenylate synthase (DHBSr), EC 2.7.7.58
   2,3-Dihydroxybenzoate + ATP C10H12N5O13P3 + H+ <-> (2,3-Dihydroxybenzoyl)adenylate + Diphosphate  (cytosol)

4. Enterochelin synthase (ENTCS)
   3 L-seryl-AMP + 3 (2,3-Dihydroxybenzoyl)adenylate -> Enterochelin + 6 AMP C10H12N5O7P + 9 H+  (cytosol)

5. 1-deoxy-D-xylulose 5-phosphate synthase (DXPS), EC 2.2.1.7
   Glyceraldehyde 3-phosphate + H+ + Pyruvate -> CO2 + 1-deoxy-D-xylulose 5-phosphate  (cytosol)

6. 1-deoxy-D-xylulose reductoisomerase (DXPRIi), EC 1.1.1.267
   1-deoxy-D-xylulose 5-phosphate + H+ + NADPH -> 2-C-methyl-D-erythritol 4-phosphate + NADP+  (cytosol)

7. 2-C-methyl-D-erythritol 4-phosphate cytidylyltransferase (MEPCT), EC 2.7.7.60
   2-C-methyl-D-erythritol 4-phosphate + CTP C9H12N3O14P3 + H+ -> 4-(cytidine 5'-diphospho)-2-C-methyl-D-erythritol + Diphosphate  (cytosol)

8. 4-(cytidine 5'-diphospho)-2-C-methyl-D-erythritol kinase (CDPMEK), EC 2.7.1.148
   4-(cytidine 5'-diphospho)-2-C-methyl-D-erythritol + ATP C10H12N5O13P3 -> 2-phospho-4-(cytidine 5'-diphospho)-2-C-methyl-D-erythritol + ADP C10H12N5O10P2 + H+  (cytosol)

9. 2-C-methyl-D-erythritol 2,4-cyclodiphosphate synthase (MECDPS), EC 4.6.1.12
   2-phospho-4-(cytidine 5'-diphospho)-2-C-methyl-D-erythritol -> CMP C9H12N3O8P + 2-C-methyl-D-erythritol 2,4-cyclodiphosphate  (cytosol)

10. Thiazole phosphate synthesis (THZPSN)
   ATP C10H12N5O13P3 + cys-L + 1-deoxy-D-xylulose 5-phosphate + tyr-L -> 4-Hydroxy-benzyl alcohol + 4-Methyl-5-(2-phosphoethyl)-thiazole + ala-L + AMP C10H12N5O7P + CO2 + H2O + H+ + Diphosphate  (cytosol)

11. Thiamine-phosphate diphosphorylase (TMPPP), EC 2.5.1.3
   4-Methyl-5-(2-phosphoethyl)-thiazole + 2-Methyl-4-amino-5-hydroxymethylpyrimidine diphosphate + H+ -> Thiamin monophosphate + Diphosphate  (cytosol)

12. Alanine transaminase (ALATA_L2)
   ala-L + Pyridoxal 5'-phosphate -> Pyridoxamine 5'-phosphate + Pyruvate  (cytosol)

13. Pyridoxamine 5'-phosphate oxidase (PYAM5PO), EC 1.4.3.5
   H2O + O2 + Pyridoxamine 5'-phosphate -> Hydrogen peroxide + Ammonium + Pyridoxal 5'-phosphate  (cytosol)

14. D-alanine transaminase (ALATA_D2)
   ala-D + Pyridoxal 5'-phosphate -> Pyridoxamine 5'-phosphate + Pyruvate  (cytosol)

15. Pyridoxal 5-phosphate phosphatase (PYDXPP), EC 3.1.3.74
   H2O + H+ + Pyridoxal 5'-phosphate -> Phosphate + Pyridoxal  (cytosol)

16. Pyridoxal kinase (PYDXK), EC 2.7.1.35
   Pyridoxal + ATP C10H12N5O13P3 -> Pyridoxal 5'-phosphate + ADP C10H12N5O10P2 + 2 H+  (cytosol)

17. Biotin synthase (ala-L producing) (BTS2)
   cys-L + Dethiobiotin <-> Biotin + ala-L + 2 H+  (cytosol)

18. Diaminohydroxyphosphoribosylaminopryrimidine deaminase (25drapp) (DHPPDA2), EC 3.5.4.26
   2 5 Diamino 6 hydroxy 4 5 phosphoribosylamino pyrimidine C9H14N5O8P + H2O + H+ -> 5-Amino-6-(5'-phosphoribosylamino)uracil + Ammonium  (cytosol)

19. 5-amino-6-(5-phosphoribosylamino)uracil reductase (APRAUR), EC 1.1.1.193
   5-Amino-6-(5'-phosphoribosylamino)uracil + H+ + NADPH -> 5-Amino-6-(5'-phosphoribitylamino)uracil + NADP+  (cytosol)

20. Pyrimidine phosphatase (PMDPHT), EC 3.1.3.-, 3.1.3.104
   5-Amino-6-(5'-phosphoribitylamino)uracil + H2O -> 4-(1-D-Ribitylamino)-5-aminouracil + Phosphate  (cytosol)

21. Riboflavin synthase (RBFSa), EC 2.5.1.78, 2.5.1.9
   3,4-dihydroxy-2-butanone 4-phosphate + 4-(1-D-Ribitylamino)-5-aminouracil -> 6,7-Dimethyl-8-(1-D-ribityl)lumazine + 2 H2O + Phosphate  (cytosol)

22. Riboflavin synthase (RBFSb), EC 2.5.1.9
   2 6,7-Dimethyl-8-(1-D-ribityl)lumazine -> Riboflavin C17H20N4O6 + 4-(1-D-Ribitylamino)-5-aminouracil  (cytosol)

23. Riboflavin kinase (RBFK), EC 2.7.1.26
   ATP C10H12N5O13P3 + Riboflavin C17H20N4O6 -> FMN C17H19N4O9P + ADP C10H12N5O10P2 + H+  (cytosol)

24. FMN adenylyltransferase (FMNAT), EC 2.7.7.2
   ATP C10H12N5O13P3 + FMN C17H19N4O9P + H+ -> FAD + Diphosphate  (cytosol)

25. 3-methyl-2-oxobutanoate hydroxymethyltransferase (MOHMT), EC 2.1.2.11
   5,10-Methylenetetrahydrofolate + 3-Methyl-2-oxobutanoate + H2O -> 2-Dehydropantoate + 5,6,7,8-Tetrahydrofolate  (cytosol)

26. 2-dehydropantoate 2-reductase (DPR), EC 1.1.1.169
   2-Dehydropantoate + H+ + NADPH -> (R)-Pantoate + NADP+  (cytosol)

27. Pantothenate synthase (PANTS), EC 6.3.2.1
   ala-B + ATP C10H12N5O13P3 + (R)-Pantoate -> AMP C10H12N5O7P + H+ + (R)-Pantothenate + Diphosphate  (cytosol)

28. Pantothenate kinase (PNTK), EC 2.7.1.33
   (R)-Pantothenate + ATP C10H12N5O13P3 -> D-4'-Phosphopantothenate + ADP C10H12N5O10P2 + H+  (cytosol)

29. Phosphopantothenate-cysteine ligase (PPNCL2), EC 6.3.2.5
   D-4'-Phosphopantothenate + CTP C9H12N3O14P3 + cys-L -> N-((R)-4-Phosphopantothenoyl)-L-cysteine + CMP C9H12N3O8P + H+ + Diphosphate  (cytosol)

30. Phosphopantothenoylcysteine decarboxylase (PPCDC), EC 4.1.1.36
   N-((R)-4-Phosphopantothenoyl)-L-cysteine + H+ -> Pantetheine 4'-phosphate + CO2  (cytosol)

31. Pantetheine-phosphate adenylyltransferase (PTPATi), EC 2.7.7.3
   ATP C10H12N5O13P3 + H+ + Pantetheine 4'-phosphate -> Dephospho-CoA + Diphosphate  (cytosol)

32. Dephospho-CoA kinase (DPCOAK), EC 2.7.1.24
   Dephospho-CoA + ATP C10H12N5O13P3 -> ADP C10H12N5O10P2 + CoA + H+  (cytosol)

33. Dihydrofolate reductase (DHFR), EC 1.5.1.3
   7,8-Dihydrofolate + H+ + NADPH <-> NADP+ + 5,6,7,8-Tetrahydrofolate  (cytosol)

34. 4-amino-4-deoxychorismate synthase (ADCS), EC 2.6.1.85
   Chorismate + gln-L -> 4-amino-4-deoxychorismate + glu-L  (cytosol)

35. 4-aminobenzoate synthase (ADCL), EC 4.1.3.38
   4-amino-4-deoxychorismate -> 4-Aminobenzoate + H+ + Pyruvate  (cytosol)

36. Dihydrofolate synthase (DHFS), EC 6.3.2.12, 6.3.2.17
   ATP C10H12N5O13P3 + Dihydropteroate + glu-L -> 7,8-Dihydrofolate + ADP C10H12N5O10P2 + H+ + Phosphate  (cytosol)

37. O-Phospho-4-hydroxy-L-threonine:2-oxoglutarate aminotransferase (OHPBAT), EC 2.6.1.52
   glu-L + 2-Oxo-3-hydroxy-4-phosphobutanoate <-> 2-Oxoglutarate + O-Phospho-4-hydroxy-L-threonine  (cytosol)

38. 2-oxoglutarate decarboxylase (OXGDC2), EC 4.1.1.71
   2-Oxoglutarate + 2 H+ + Thiamine diphosphate -> CO2 + Succinate semialdehyde-thiamin diphosphate anion  (cytosol)

39. 2-succinyl-6-hydroxy-2,4-cyclohexadiene 1-carboxylate synthase (SHCHCS2)
   Succinate semialdehyde-thiamin diphosphate anion + Isochorismate -> 2-Succinyl-6-hydroxy-2,4-cyclohexadiene-1-carboxylate + Thiamine diphosphate + H+ + Pyruvate  (cytosol)

40. O-succinylbenzoate-CoA synthase (SUCBZS), EC 4.2.1.113
   2-Succinyl-6-hydroxy-2,4-cyclohexadiene-1-carboxylate -> O-Succinylbenzoate + H2O  (cytosol)

41. O-succinylbenzoate-CoA ligase (SUCBZL), EC 6.2.1.26
   ATP C10H12N5O13P3 + CoA + O-Succinylbenzoate -> O-Succinylbenzoyl-CoA + AMP C10H12N5O7P + Diphosphate  (cytosol)

42. Naphthoate synthase (NPHS), EC 4.1.3.36
   O-Succinylbenzoyl-CoA -> CoA + 1,4-Dihydroxy-2-naphthoate  (cytosol)

43. 1,4-dihydroxy-2-naphthoate octaprenyltransferase (DHNAOT)
   1,4-Dihydroxy-2-naphthoate + All-trans-Octaprenyl diphosphate + NAD+ -> 2-Demethylmenaquinone 8 + CO2 + NADH + Diphosphate  (cytosol)

44. S-adenosylmethione:2-demethylmenaquinone methyltransferase (AMMQT8_2)
   2-Demethylmenaquinone 8 + S-Adenosyl-L-methionine -> S-Adenosyl-L-homocysteine + Menaquinone 8 + H+  (cytosol)

45. L-aspartate oxidase (ASPO4)
   asp-L + Menaquinone 8 -> Menaquinol 8 + H+ + Iminoaspartate  (cytosol)

46. Quinolinate synthase (QULNS), EC 2.5.1.72
   Dihydroxyacetone phosphate + Iminoaspartate -> 2 H2O + Phosphate + Quinolinate  (cytosol)

47. Nicotinate-nucleotide diphosphorylase (carboxylating) (NNDPR), EC 2.4.2.19
   Quinolinate + 2 H+ + 5-Phospho-alpha-D-ribose 1-diphosphate -> CO2 + Nicotinate D-ribonucleotide + Diphosphate  (cytosol)

48. Nicotinate-nucleotide dimethylbenzimidazole phosphoribosyltransferase (NNDMBRT), EC 2.4.2.21
   5,6-Dimethylbenzimidazole + Nicotinate D-ribonucleotide -> N1-(5-Phospho-alpha-D-ribosyl)-5,6-dimethylbenzimidazole + Nicotinate + H+  (cytosol)

49. Nicotinic acid mononucleotide pyrophosphorylase (NAMNPP), EC 6.3.4.21
   ATP C10H12N5O13P3 + H2O + Nicotinate + 5-Phospho-alpha-D-ribose 1-diphosphate -> ADP C10H12N5O10P2 + Nicotinate D-ribonucleotide + Phosphate + Diphosphate  (cytosol)

50. 4-Hydroxy-L-threonine synthase (4HTHRS), EC 4.2.3, 4.2.3.1
   O-Phospho-4-hydroxy-L-threonine + H2O -> 4-Hydroxy-L-threonine + Phosphate  (cytosol)

51. Glutamyl-tRNA synthetase (GLUTRS), EC 6.1.1, 6.1.1.17, 6.1.1.24
   TRNA (Glu) + ATP C10H12N5O13P3 + glu-L -> L-Glutamyl-tRNA(Glu) + AMP C10H12N5O7P + Diphosphate  (cytosol)

52. Glutamyl-tRNA reductase (GLUTRR), EC 1.2.1.70
   L-Glutamyl-tRNA(Glu) + H+ + NADPH -> L-Glutamate 1-semialdehyde + NADP+ + TRNA (Glu)  (cytosol)

53. Hydroxymethylpyrimidine kinase (ATP) (HMPK1), EC 2.7.1.49
   4-Amino-5-hydroxymethyl-2-methylpyrimidine + ATP C10H12N5O13P3 -> 4-Amino-2-methyl-5-phosphomethylpyrimidine + ADP C10H12N5O10P2 + H+  (cytosol)

54. Phosphomethylpyrimidine kinase (PMPK), EC 2.7.4.7
   4-Amino-2-methyl-5-phosphomethylpyrimidine + ATP C10H12N5O13P3 -> 2-Methyl-4-amino-5-hydroxymethylpyrimidine diphosphate + ADP C10H12N5O10P2  (cytosol)

55. 4-amino-2-methyl-5-phosphomethylpyrimidine synthetase (AMPMS)
   5-amino-1-(5-phospho-D-ribosyl)imidazole + H2O -> 4-Amino-2-methyl-5-phosphomethylpyrimidine + 2 Formate + 4 H+  (cytosol)

56. Chorismate pyruvate lyase (CHRPL), EC 4.1.3.40
   Chorismate -> 4-Hydroxybenzoate + Pyruvate  (cytosol)

57. Hydroxybenzoate octaprenyltransferase (HBZOPT), EC 2.5.1.39
   4-Hydroxybenzoate + All-trans-Octaprenyl diphosphate -> 3-Octaprenyl-4-hydroxybenzoate + Diphosphate  (cytosol)

58. Octaprenyl-hydroxybenzoate decarboxylase (OPHBDC), EC 4.1.1.98
   3-Octaprenyl-4-hydroxybenzoate + H+ -> 2-Octaprenylphenol + CO2  (cytosol)

59. 2-Octaprenylphenol hydroxylase (OPHHX)
   2-Octaprenylphenol + 0.5 O2 -> 2-Octaprenyl-6-hydroxyphenol  (cytosol)

60. 2-octaprenyl-6-hydroxyphenol methylase (OHPHM), EC 2.1.1.222
   2-Octaprenyl-6-hydroxyphenol + S-Adenosyl-L-methionine -> 2-Octaprenyl-6-methoxyphenol + S-Adenosyl-L-homocysteine + H+  (cytosol)

61. 2-octaprenyl-6-methoxyphenol hydroxylase (OMPHHX)
   2-Octaprenyl-6-methoxyphenol + 0.5 O2 -> 2-Octaprenyl-6-methoxy-1,4-benzoquinol  (cytosol)

62. 2-Octaprenyl-6-methoxy-benzoquinol methylase (OMBZLM), EC 2.1.1.201
   2-Octaprenyl-6-methoxy-1,4-benzoquinol + S-Adenosyl-L-methionine -> 2-Octaprenyl-3-methyl-6-methoxy- 1,4-benzoquinol + S-Adenosyl-L-homocysteine + H+  (cytosol)

63. 2-Octaprenyl-3-methyl-6-methoxy-1,4-benzoquinol hydroxylase (OMMBLHX)
   2-Octaprenyl-3-methyl-6-methoxy- 1,4-benzoquinol + 0.5 O2 -> 2-Octaprenyl-3-methyl-5-hydroxy-6-methoxy-1,4-benzoquinol  (cytosol)

64. 3-Dimethylubiquinonol 3-methyltransferase (DMQMT), EC 2.1.1.64
   2-Octaprenyl-3-methyl-5-hydroxy-6-methoxy-1,4-benzoquinol + S-Adenosyl-L-methionine -> Ubiquinol-8 + S-Adenosyl-L-homocysteine + H+  (cytosol)

65. Hydroxyethylthiazole kinase (HETZK), EC 2.7.1.50
   4-Methyl-5-(2-hydroxyethyl)-thiazole + ATP C10H12N5O13P3 -> 4-Methyl-5-(2-phosphoethyl)-thiazole + ADP C10H12N5O10P2 + H+  (cytosol)

66. Erythrose 4-phosphate dehydrogenase (E4PD), EC 1.2.1.72
   D-Erythrose 4-phosphate + H2O + NAD+ <-> 4-Phospho-D-erythronate + 2 H+ + NADH  (cytosol)

67. Erythronate 4-phosphate (4per) dehydrogenase (PERD), EC 1.1.1.290
   4-Phospho-D-erythronate + NAD+ <-> 2-Oxo-3-hydroxy-4-phosphobutanoate + H+ + NADH  (cytosol)

68. Porphobilinogen synthase (PPBNGS), EC 4.2.1.24
   2 5-Amino-4-oxopentanoate -> Porphobilinogen + 2 H2O + H+  (cytosol)

69. Hydroxymethylbilane synthase (HMBS), EC 2.5.1.61, 4.3.1.8
   H2O + 4 Porphobilinogen -> Hydroxymethylbilane + 4 Ammonium  (cytosol)

70. Uroporphyrinogen-III synthase (UPP3S), EC 4.2.1.75
   Hydroxymethylbilane -> H2O + Uroporphyrinogen III  (cytosol)

71. Uroporphyrinogen methyltransferase (UPP3MT), EC 2.1.1.107
   Uroporphyrinogen III + 2 S-Adenosyl-L-methionine -> Dihydrosirohydrochlorin + 2 S-Adenosyl-L-homocysteine + H+  (cytosol)

72. Sirohydrochlorin dehydrogenase (NAD) (SHCHD2), EC 1.3.1.76
   NAD+ + Dihydrosirohydrochlorin -> 2 H+ + NADH + Sirohydrochlorin  (cytosol)

73. Sirohydrochlorin ferrochelatase (SHCHF), EC 4.99.1.4
   Sirohydrochlorin + Fe2+ -> Siroheme C42H36FeN4O16 + 2 H+  (cytosol)

74. Uroporphyrinogen decarboxylase (uroporphyrinogen III) (UPPDC1), EC 4.1.1.37
   4 H+ + Uroporphyrinogen III -> 4 CO2 + Coproporphyrinogen III  (cytosol)

75. Coproporphyrinogen oxidase (O2 required) (CPPPGO), EC 1.3.3.3
   Coproporphyrinogen III + 2 H+ + O2 -> Protoporphyrinogen IX + 2 CO2 + 2 H2O  (cytosol)

76. Protoporphyrinogen oxidase (aerobic) (PPPGO), EC 1.3.3.4
   1.5 O2 + Protoporphyrinogen IX -> 3 H2O + Protoporphyrin  (cytosol)

77. Ferrochelatase (FCLT), EC 4.99.1.1
   Protoporphyrin + Fe2+ -> Protoheme C34H30FeN4O4 + H+  (cytosol)

78. Heme O synthase (HEMEOS), EC 2.5.1.-
   Farnesyl diphosphate + H2O + Protoheme C34H30FeN4O4 -> Heme O C49H56FeN4O5 + H+ + Diphosphate  (cytosol)

79. 5'-deoxyadenosine nuclosidase (5DOAN)
   dad-5 + H2O -> 5'-deoxyribose + Adenine  (cytosol)

80. Acyl-carrier protein synthase (ACPS1), EC 2.7.8.7
   Apoprotein + CoA -> Adenosine 3',5'-bisphosphate + ACP + H+  (cytosol)

81. Adenosyl cobinamide phosphate guanyltransferase (ACBIPGT), EC 2.7.7.62
   Adenosyl cobinamide phosphate + GTP C10H12N5O14P3 + H+ -> Adenosine-GDP-cobinamide + Diphosphate  (cytosol)

82. Adenosylcobalamin 5'-phosphate synthase (ADOCBLS), EC 2.7.8.26
   Adenosine-GDP-cobinamide + 0.5 H+ + 0.5 NAD+ + N1-(alpha-D-ribosyl)-5,6-dimethylbenzimidazole -> cobamcoa + GMP C10H12N5O8P + 0.5 NADH  (cytosol)

83. Dethiobiotin synthase (DBTS), EC 6.3.3.3
   ATP C10H12N5O13P3 + CO2 + 7,8-Diaminononanoate -> Dethiobiotin + ADP C10H12N5O10P2 + 3 H+ + Phosphate  (cytosol)

84. 1-Deoxy-D-xylulose kinase (DXYLK), EC 2.7.1
   1-deoxy-D-xylulose + ATP C10H12N5O13P3 -> ADP C10H12N5O10P2 + 1-deoxy-D-xylulose 5-phosphate + H+  (cytosol)

85. Glutathione synthetase (GTHS), EC 6.3.2.3
   ATP C10H12N5O13P3 + Gamma-L-Glutamyl-L-cysteine + Glycine -> ADP C10H12N5O10P2 + Reduced glutathione + H+ + Phosphate  (cytosol)

86. NAD kinase (NADK), EC 2.7.1.23
   ATP C10H12N5O13P3 + NAD+ -> ADP C10H12N5O10P2 + H+ + NADP+  (cytosol)

87. Pyridoxamine kinase (PYDAMK), EC 2.7.1.35
   Pyridoxamine + ATP C10H12N5O13P3 -> Pyridoxamine 5'-phosphate + ADP C10H12N5O10P2 + H+  (cytosol)

88. Ribosylnicotinamide kinase (RNMK), EC 2.7.1.22
   N Ribosylnicotinamide C11H15N2O5 + ATP C10H12N5O13P3 -> NMN C11H14N2O8P + ADP C10H12N5O10P2 + H+  (cytosol)

89. Nicotinamide-nucleotide adenylyltransferase (NMNAT), EC 2.7.7.1, 2.7.7.18
   ATP C10H12N5O13P3 + H+ + NMN C11H14N2O8P -> NAD+ + Diphosphate  (cytosol)

90. Nicotinamide-nucleotide amidase (NMNDA), EC 3.5.1.42
   H2O + NMN C11H14N2O8P -> Ammonium + Nicotinate D-ribonucleotide  (cytosol)

91. NMN nucleosidase (NMNN), EC 3.2.2.14
   H2O + NMN C11H14N2O8P -> Nicotinamide + H+ + Alpha-D-Ribose 5-phosphate  (cytosol)

92. Nicotinamidase (NNAM), EC 3.5.1.19
   H2O + Nicotinamide -> Nicotinate + Ammonium  (cytosol)

93. Precorrin-2 C20-methyltransferase (CPC2MT), EC 2.1.1.151
   Cobalt-precorrin-2 + S-Adenosyl-L-methionine -> Cobalt-precorrin 3 + S-Adenosyl-L-homocysteine + H+  (cytosol)

94. Precorrin-3B C17-methyltransferase (CPC3MT), EC 2.1.1.131
   S-Adenosyl-L-methionine + Cobalt-precorrin 3 -> Cobalt-precorrin 4 + S-Adenosyl-L-homocysteine  (cytosol)

95. GTP cyclohydrolase I (GTPCI), EC 3.5.4.16
   GTP C10H12N5O14P3 + H2O -> 2-Amino-4-hydroxy-6-(erythro-1,2,3-trihydroxypropyl)dihydropteridine triphosphate + Formate + H+  (cytosol)

96. Dihydroneopterin triphosphate pyrophosphatase (DNTPPA), EC 3.6.1.67
   2-Amino-4-hydroxy-6-(erythro-1,2,3-trihydroxypropyl)dihydropteridine triphosphate + H2O -> Dihydroneopterin monophosphate + H+ + Diphosphate  (cytosol)

97. Dihydroneopterin monophosphate dephosphorylase (DNMPPA), EC 3.6.1, 3.6.1.-
   Dihydroneopterin monophosphate + H2O -> Dihydroneopterin + Phosphate  (cytosol)

98. Aspartate 1-decarboxylase (ASP1DC), EC 4.1.1.11, 4.1.1.15
   asp-L + H+ -> ala-B + CO2  (cytosol)

99. 6-carboxyhexanoate-CoA ligase (CHCOAL), EC 6.2.1.14
   Pimelate + ATP C10H12N5O13P3 + CoA -> AMP C10H12N5O7P + Pimeloyl-CoA + Diphosphate  (cytosol)

100. GTP diphosphokinase (GTPDPK), EC 2.7.6.5
   ATP C10H12N5O13P3 + GTP C10H12N5O14P3 -> Guanosine 3'-diphosphate 5'-triphosphate + AMP C10H12N5O7P + H+  (cytosol)

101. NAD diphosphatase (NADDP), EC 3.6.1.22, 3.6.1.9
   H2O + NAD+ -> AMP C10H12N5O7P + 2 H+ + NMN C11H14N2O8P  (cytosol)

102. NAD synthase (nh3) (NADS1), EC 6.3.1.5, 6.3.5.1
   Deamino-NAD+ + ATP C10H12N5O13P3 + Ammonium -> AMP C10H12N5O7P + H+ + NAD+ + Diphosphate  (cytosol)

103. L-aspartate oxidase (ASPO3)
   asp-L + Ubiquinone-8 -> Iminoaspartate + H+ + Ubiquinol-8  (cytosol)

104. L-aspartate oxidase (ASPO5), EC 1.5.99
   asp-L + Fumarate -> H+ + Iminoaspartate + Succinate  (cytosol)

105. L-aspartate oxidase (ASPO6), EC 1.4.3.16
   asp-L + O2 -> Hydrogen peroxide + H+ + Iminoaspartate  (cytosol)

106. Biotin sulfoxide reductase (BSORx)
   D-biotin d-sulfoxide + H+ + NADH -> Biotin + H2O + NAD+  (cytosol)

107. Biotin sulfoxide reductase (BSORy), EC 1.-.-.-
   D-biotin d-sulfoxide + H+ + NADPH -> Biotin + H2O + NADP+  (cytosol)

108. Precorrin-6A reductase (CPC6R), EC 1.3.1.54
   Cobalt-precorrin 6 + H+ + NADPH -> Cobalt-dihydro-precorrin 6 + NADP+  (cytosol)

109. 3,4-Dihydroxy-2-butanone-4-phosphate synthase (DB4PS), EC 4.1.99.12
   ru5p-D -> 3,4-dihydroxy-2-butanone 4-phosphate + Formate + H+  (cytosol)

110. 1-hydroxy-2-methyl-2-(E)-butenyl 4-diphosphate reductase (dmpp) (DMPPS), EC 1.17.1.2
   1-hydroxy-2-methyl-2-(E)-butenyl 4-diphosphate + H+ + NADH -> Dimethylallyl diphosphate + H2O + NAD+  (cytosol)

111. Dimethylallyltranstransferase (DMATT), EC 2.5.1.1
   Dimethylallyl diphosphate + Isopentenyl diphosphate -> Geranyl diphosphate + Diphosphate  (cytosol)

112. Geranyltranstransferase (GRTT), EC 2.5.1.10
   Geranyl diphosphate + Isopentenyl diphosphate -> Farnesyl diphosphate + Diphosphate  (cytosol)

113. Octaprenyl pyrophosphate synthase (OCTDPS), EC 2.5.1.90
   Farnesyl diphosphate + 5 Isopentenyl diphosphate -> All-trans-Octaprenyl diphosphate + 5 Diphosphate  (cytosol)

114. Undecaprenyl diphosphate synthase (UDCPDPS), EC 2.5.1, 2.5.1.31, 2.5.1.
   Farnesyl diphosphate + 8 Isopentenyl diphosphate -> 8 Diphosphate + Undecaprenyl diphosphate  (cytosol)

115. 1-hydroxy-2-methyl-2-(E)-butenyl 4-diphosphate reductase (ipdp) (IPDPS), EC 1.17.1.2
   1-hydroxy-2-methyl-2-(E)-butenyl 4-diphosphate + H+ + NADH -> H2O + Isopentenyl diphosphate + NAD+  (cytosol)

116. NADP phosphatase (NADPPPS), EC 3.1.3.-, 3.1.3.1, 3.1.3.2
   H2O + NADP+ -> NAD+ + Phosphate  (cytosol)

117. Nmn hydrolysis (NMNR), EC 3.1.3.-, 3.1.3.5
   NMN C11H14N2O8P + H2O -> N Ribosylnicotinamide C11H15N2O5 + Phosphate  (extracellular space)

118. Pyridoxine kinase (PYDXNK), EC 2.7.1.35
   Pyridoxine + ATP C10H12N5O13P3 -> Pyridoxine 5'-phosphate + ADP C10H12N5O10P2 + H+  (cytosol)

119. Pyridoxine 5-phosphate phosphatase (PDXPP), EC 3.1.3.74
   H2O + Pyridoxine 5'-phosphate -> Phosphate + Pyridoxine  (cytosol)